Pathway: Lysine biosynthesis - Polaribacter sp. ALD11
KEGG pathway poa00300
Organism: Polaribacter sp. ALD11 (Prokaryotes > Bacteria > Bacteroidota > Polaribacter)
Projected from a reference pathway through KEGG orthologs, so not all of it need apply to this organism.
Only part of this genome's gene assignments is listed here.
Class: Metabolism > Amino acid metabolism

## Lysine biosynthesis, DAP aminotransferase pathway, aspartate => lysine (module M00527, complete in this genome)
1) L-Aspartate => 4-Phospho-L-aspartate. ATP + L-Aspartate <=> ADP + 4-Phospho-L-aspartate (R00480, EC 2.7.2.4). Catalysed by aspartate kinase: CW731_12530; bifunctional aspartokinase / homoserine dehydrogenase 1: CW731_09030, CW731_13060.
2) 4-Phospho-L-aspartate => L-Aspartate 4-semialdehyde. L-Aspartate 4-semialdehyde + Orthophosphate + NADP+ <=> 4-Phospho-L-aspartate + NADPH + H+ (R02291, EC 1.2.1.11). Catalysed by aspartate-semialdehyde dehydrogenase: CW731_09790.
3) L-Aspartate 4-semialdehyde => (2S,4S)-4-Hydroxy-2,3,4,5-tetrahydrodipicolinate. L-Aspartate 4-semialdehyde + Pyruvate <=> (2S,4S)-4-Hydroxy-2,3,4,5-tetrahydrodipicolinate + H2O (R10147, EC 4.3.3.7). Catalysed by 4-hydroxy-tetrahydrodipicolinate synthase: CW731_04990.
4) (2S,4S)-4-Hydroxy-2,3,4,5-tetrahydrodipicolinate => 2,3,4,5-Tetrahydrodipicolinate. 2,3,4,5-Tetrahydrodipicolinate + NAD+ + H2O <=> (2S,4S)-4-Hydroxy-2,3,4,5-tetrahydrodipicolinate + NADH + H+ (R04198, EC 1.17.1.8). Catalysed by 4-hydroxy-tetrahydrodipicolinate reductase: dapB (CW731_06720). Alternatively: 2,3,4,5-Tetrahydrodipicolinate + NADP+ + H2O <=> (2S,4S)-4-Hydroxy-2,3,4,5-tetrahydrodipicolinate + NADPH + H+ (R04199, EC 1.17.1.8). Catalysed by 4-hydroxy-tetrahydrodipicolinate reductase: dapB.
5) 2,3,4,5-Tetrahydrodipicolinate <=> LL-2,6-Diaminoheptanedioate. LL-2,6-Diaminoheptanedioate + 2-Oxoglutarate <=> 2,3,4,5-Tetrahydrodipicolinate + L-Glutamate + H2O (R07613, EC 2.6.1.83). Catalysed by LL-diaminopimelate aminotransferase: CW731_12605.
6) LL-2,6-Diaminoheptanedioate <=> meso-2,6-Diaminoheptanedioate (R02735, EC 5.1.1.7). Catalysed by diaminopimelate epimerase: CW731_00040.
7) meso-2,6-Diaminoheptanedioate => L-Lysine. meso-2,6-Diaminoheptanedioate <=> L-Lysine + CO2 (R00451, EC 4.1.1.20). Catalysed by diaminopimelate decarboxylase: lysA (CW731_01395).

## Lysine biosynthesis, succinyl-DAP pathway, aspartate => lysine (module M00016, partly present)
1) L-Aspartate => 4-Phospho-L-aspartate. Reaction R00480 (CW731_12530, CW731_09030, CW731_13060), as in step 1 of module M00527.
2) 4-Phospho-L-aspartate => L-Aspartate 4-semialdehyde. Reaction R02291 (CW731_09790), as in step 2 of module M00527.
3) L-Aspartate 4-semialdehyde => (2S,4S)-4-Hydroxy-2,3,4,5-tetrahydrodipicolinate. Reaction R10147 (CW731_04990), as in step 3 of module M00527.
4) (2S,4S)-4-Hydroxy-2,3,4,5-tetrahydrodipicolinate => 2,3,4,5-Tetrahydrodipicolinate. Reaction R04198 (dapB), as in step 4 of module M00527. Alternatively: Reaction R04199 (dapB), as in step 4 of module M00527.
5) 2,3,4,5-Tetrahydrodipicolinate => N-Succinyl-2-L-amino-6-oxoheptanedioate. Succinyl-CoA + 2,3,4,5-Tetrahydrodipicolinate + H2O <=> CoA + N-Succinyl-2-L-amino-6-oxoheptanedioate (R04365, EC 2.3.1.117). Catalysed by 2,3,4,5-tetrahydropyridine-2,6-dicarboxylate N-succinyltransferase: CW731_06085.
6) N-Succinyl-2-L-amino-6-oxoheptanedioate <=> N-Succinyl-LL-2,6-diaminoheptanedioate. N-Succinyl-LL-2,6-diaminoheptanedioate + 2-Oxoglutarate <=> N-Succinyl-2-L-amino-6-oxoheptanedioate + L-Glutamate (R04475, EC 2.6.1.17). Catalysed by acetylornithine/N-succinyldiaminopimelate aminotransferase: CW731_01515, CW731_04220.
7) N-Succinyl-LL-2,6-diaminoheptanedioate => LL-2,6-Diaminoheptanedioate. Reaction R02734.
8) LL-2,6-Diaminoheptanedioate <=> meso-2,6-Diaminoheptanedioate. Reaction R02735 (CW731_00040), as in step 6 of module M00527.
9) meso-2,6-Diaminoheptanedioate => L-Lysine. Reaction R00451 (lysA), as in step 7 of module M00527.

## Further reactions
  meso-2,6-Diaminoheptanedioate => UDP-N-acetylmuramoyl-L-alanyl-gamma-D-glutamyl-meso-2,6-diaminopimelate. ATP + UDP-N-acetylmuramoyl-L-alanyl-D-glutamate + meso-2,6-Diaminoheptanedioate <=> ADP + Orthophosphate + UDP-N-acetylmuramoyl-L-alanyl-gamma-D-glutamyl-meso-2,6-diaminopimelate (R02788, EC 6.3.2.13). Catalysed by UDP-N-acetylmuramoyl-L-alanyl-D-glutamate--2,6-diaminopimelate ligase: CW731_13890.
  UDP-N-acetylmuramoyl-L-alanyl-gamma-D-glutamyl-meso-2,6-diaminopimelate => UDP-N-acetylmuramoyl-L-alanyl-D-glutamyl-6-carboxy-L-lysyl-D-alanyl-D-alanine. ATP + UDP-N-acetylmuramoyl-L-alanyl-gamma-D-glutamyl-meso-2,6-diaminopimelate + D-Alanyl-D-alanine <=> ADP + Orthophosphate + UDP-N-acetylmuramoyl-L-alanyl-D-glutamyl-6-carboxy-L-lysyl-D-alanyl-D-alanine (R04617, EC 6.3.2.10). Catalysed by UDP-N-acetylmuramoyl-tripeptide--D-alanyl-D-alanine ligase: CW731_07890.
  L-Homoserine <=> L-Aspartate 4-semialdehyde. L-Homoserine + NAD+ <=> L-Aspartate 4-semialdehyde + NADH + H+ (R01773, EC 1.1.1.3). Catalysed by bifunctional aspartokinase / homoserine dehydrogenase 1: CW731_09030, CW731_13060.
  L-Homoserine <=> L-Aspartate 4-semialdehyde. L-Homoserine + NADP+ <=> L-Aspartate 4-semialdehyde + NADPH + H+ (R01775, EC 1.1.1.3). Catalysed by bifunctional aspartokinase / homoserine dehydrogenase 1: CW731_09030, CW731_13060.

## Modules complete in this genome
  Lysine biosynthesis, DAP aminotransferase pathway, aspartate => lysine (M00527)
